Limosilactobacillus_mucosae_MAG_02_testmultiplegenomes (TheMEMOLab/SalmonMicrobialGenomeAtlas_SMGA): Nicotinate and nicotinamide metabolism
Organism: Limosilactobacillus mucosae
13 reactions and 14 genes.
The model file names no subsystems; reactions are grouped by the subsystem or pathway that their identifiers have in BiGG, VMH, KEGG or MetaCyc, so a group may be only a fragment of its pathway.

1. ATP NAD plus 2 phosphotransferase (R_rxn00077), EC 2.7.1.23
   ATP + NAD+ ⇌ H+ + ADP + NADP+  (cytosol)
   Genes: Limosilactobacillus_mucosae_MAG_02__testmultiplegenomes.RAST.CDS.1441

2. ATP nicotinamide nucleotide adenylyltransferase (R_rxn00105), EC 2.7.7.1, 2.7.7.18
   ATP + NMN → Diphosphate + NAD+  (cytosol)
   Genes: Limosilactobacillus_mucosae_MAG_02__testmultiplegenomes.RAST.CDS.1143

3. Nicotinamide D ribonucleotide amidohydrolase (R_rxn01669), EC 3.5.1.42
   H2O + NMN ⇌ Ammonium + Nicotinate D-ribonucleotide  (cytosol)
   Genes: Limosilactobacillus_mucosae_MAG_02__testmultiplegenomes.RAST.CDS.752

4. Nicotinate D ribonucleotide diphosphate phosphoribosyltransferase (R_rxn01265), EC 2.4.2.11
   Diphosphate + Nicotinate D-ribonucleotide ⇌ 5-Phospho-alpha-D-ribose 1-diphosphate + Nicotinate  (cytosol)
   Genes: Limosilactobacillus_mucosae_MAG_02__testmultiplegenomes.RAST.CDS.1389 or Limosilactobacillus_mucosae_MAG_02__testmultiplegenomes.RAST.CDS.381

5. Nicotinate D ribonucleoside orthophosphate ribosyltransferase (R_rxn01647), EC 2.4.2.1
   Phosphate + Nicotinate D-ribonucleoside ⇌ H+ + Alpha-D-Ribose 1-phosphate + Nicotinate  (cytosol)
   Genes: Limosilactobacillus_mucosae_MAG_02__testmultiplegenomes.RAST.CDS.976

6. nicotinic acid mononucleotide pyrophosphorylase (R_rxn08981), EC 2.4.2.11, 6.3.4.21
   ATP + H2O + 5-Phospho-alpha-D-ribose 1-diphosphate + Nicotinate → H+ + ADP + Phosphate + Diphosphate + Nicotinate D-ribonucleotide  (cytosol)
   Genes: Limosilactobacillus_mucosae_MAG_02__testmultiplegenomes.RAST.CDS.381 or Limosilactobacillus_mucosae_MAG_02__testmultiplegenomes.RAST.CDS.1389

7. ATP nicotinamide nucleotide adenylyltransferase (R_rxn02155), EC 2.7.7.1, 2.7.7.18
   ATP + Nicotinate D-ribonucleotide ⇌ Diphosphate + Deamino-NAD+  (cytosol)
   Genes: Limosilactobacillus_mucosae_MAG_02__testmultiplegenomes.RAST.CDS.1143

8. deamido NAD plus ammonia ligase AMP forming (R_rxn00138), EC 6.3.1.5, 6.3.5.1
   ATP + Ammonium + Deamino-NAD+ → 2 H+ + Diphosphate + NAD+ + AMP  (cytosol)
   Genes: Limosilactobacillus_mucosae_MAG_02__testmultiplegenomes.RAST.CDS.382

9. Nicotinate D ribonucleotide phosphohydrolase (R_rxn02400), EC 3.1.3.5
   H2O + Nicotinate D-ribonucleotide → Phosphate + Nicotinate D-ribonucleoside  (cytosol)
   Genes: (Limosilactobacillus_mucosae_MAG_02__testmultiplegenomes.RAST.CDS.270 or Limosilactobacillus_mucosae_MAG_02__testmultiplegenomes.RAST.CDS.1254) or (Limosilactobacillus_mucosae_MAG_02__testmultiplegenomes.RAST.CDS.1367 or Limosilactobacillus_mucosae_MAG_02__testmultiplegenomes.RAST.CDS.1182 or Limosilactobacillus_mucosae_MAG_02__testmultiplegenomes.RAST.CDS.720)

10. N Ribosylnicotinamide orthophosphate ribosyltransferase (R_rxn01646), EC 2.4.2.1
   Phosphate + N Ribosylnicotinamide ⇌ H+ + Alpha-D-Ribose 1-phosphate + Nicotinamide  (cytosol)
   Genes: Limosilactobacillus_mucosae_MAG_02__testmultiplegenomes.RAST.CDS.976

11. Nicotinamide amidohydrolase (R_rxn00938), EC 3.5.1.19, 3.5.1.4
   H2O + Nicotinamide → Ammonium + Nicotinate  (cytosol)
   Genes: Limosilactobacillus_mucosae_MAG_02__testmultiplegenomes.RAST.CDS.1388

12. Nicotinate nucleotide pyrophosphate phosphoribosyltransferase carboxylating (R_rxn02402), EC 2.4.2.19
   H+ + 5-Phospho-alpha-D-ribose 1-diphosphate + Quinolinate → Diphosphate + CO2 + Nicotinate D-ribonucleotide  (cytosol)
   Genes: Limosilactobacillus_mucosae_MAG_02__testmultiplegenomes.RAST.CDS.335

13. Nicotinamide ribonucleotide phosphohydrolase (R_rxn01670), EC 3.1.3.5
   H2O + NMN → Phosphate + N Ribosylnicotinamide  (cytosol)
   Genes: Limosilactobacillus_mucosae_MAG_02__testmultiplegenomes.RAST.CDS.270 or Limosilactobacillus_mucosae_MAG_02__testmultiplegenomes.RAST.CDS.1254

Genes: Limosilactobacillus_mucosae_MAG_02__testmultiplegenomes.RAST.CDS.1441, Limosilactobacillus_mucosae_MAG_02__testmultiplegenomes.RAST.CDS.1143, Limosilactobacillus_mucosae_MAG_02__testmultiplegenomes.RAST.CDS.382, Limosilactobacillus_mucosae_MAG_02__testmultiplegenomes.RAST.CDS.1388, Limosilactobacillus_mucosae_MAG_02__testmultiplegenomes.RAST.CDS.1389, Limosilactobacillus_mucosae_MAG_02__testmultiplegenomes.RAST.CDS.381, Limosilactobacillus_mucosae_MAG_02__testmultiplegenomes.RAST.CDS.976, Limosilactobacillus_mucosae_MAG_02__testmultiplegenomes.RAST.CDS.752, Limosilactobacillus_mucosae_MAG_02__testmultiplegenomes.RAST.CDS.270, Limosilactobacillus_mucosae_MAG_02__testmultiplegenomes.RAST.CDS.1254, Limosilactobacillus_mucosae_MAG_02__testmultiplegenomes.RAST.CDS.1367, Limosilactobacillus_mucosae_MAG_02__testmultiplegenomes.RAST.CDS.1182, Limosilactobacillus_mucosae_MAG_02__testmultiplegenomes.RAST.CDS.720, Limosilactobacillus_mucosae_MAG_02__testmultiplegenomes.RAST.CDS.335